# Selenocompound metabolism - Flavobacterium psychrophilum FPG101
KEGG pathway fpy00450
Organism: Flavobacterium psychrophilum FPG101 (Prokaryotes > Bacteria > Bacteroidota > Flavobacterium)
Genes are placed on KEGG's reference pathway by orthology. The organism may not use every step.
Class: Metabolism > Metabolism of other amino acids

Reactions
  L-Selenocysteine => L-Alanine + Hydrogen selenide. L-Selenocysteine + Reduced acceptor <=> Hydrogen selenide + L-Alanine + Acceptor (R03599, EC 4.4.1.16). Catalysed by cysteine desulfurase / selenocysteine lyase: FPG101_12620.
  Se-Methyl-L-selenocysteine => Methaneselenol. Se-Methyl-L-selenocysteine + H2O <=> Pyruvate + Ammonia + Methaneselenol (R09366, EC 4.4.1.1). Catalysed by cystathionine gamma-lyase: FPG101_01955.
  L-Selenomethionine => Methaneselenol. L-Selenomethionine + H2O <=> Methaneselenol + Ammonia + 2-Oxobutanoate (R04770, EC 4.4.1.1, 4.4.1.11). Catalysed by cystathionine gamma-lyase: FPG101_01955; methionine-gamma-lyase: FPG101_05255.
  L-Selenomethionine => Selenomethionyl-tRNA(Met). ATP + L-Selenomethionine + tRNA(Met) <=> AMP + Diphosphate + Selenomethionyl-tRNA(Met) (R04773, EC 6.1.1.10). Catalysed by methionyl-tRNA synthetase: FPG101_00340.
  Selenite => Hydrogen selenide. Hydrogen selenide + 3 NADP+ + 3 H2O <=> Selenite + 3 NADPH + 5 H+ (R03596, EC 1.8.1.9). Catalysed by thioredoxin reductase (NADPH): FPG101_05580, FPG101_08520.
  Methylselenic acid => Methaneselenol. 2 NADPH + 2 H+ + Methylselenic acid <=> 2 NADP+ + 2 H2O + Methaneselenol (R09372, EC 1.8.1.9). Catalysed by thioredoxin reductase (NADPH): FPG101_05580, FPG101_08520.
